KBase model GCF_000215745.1: Terpenoid backbone biosynthesis
Organism: Klebsiella aerogenes KCTC 2190
13 reactions and 9 genes.
The model file names no subsystems; reactions are grouped by the subsystem or pathway that their identifiers have in BiGG, VMH, KEGG or MetaCyc, so a group may be only a fragment of its pathway.

- NADPH + H+ + 1-Hydroxy-2-methyl-2-butenyl 4-diphosphate → H2O + NADP + DMAPP in the cytosol. dimethyallyl diphosphate:NADP+ oxidoreductase (EC 1.17.1.2), encoded by EAE_10860.
- Isopentenyldiphosphate ⇌ DMAPP in the cytosol. Isopentenyl-diphosphate delta3-delta2-isomerase (EC 5.3.3.2), encoded by EAE_02790.
- Isopentenyldiphosphate + DMAPP → PPi + H+ + Geranyldiphosphate in the cytosol. Dimethylallyl-diphosphate:isopentenyl-diphosphate (EC 2.5.1.1), encoded by EAE_12575 and EAE_04370.
- Isopentenyldiphosphate + Geranyldiphosphate → PPi + H+ + Farnesyldiphosphate in the cytosol. Geranyl-diphosphate:isopentenyl-diphosphate geranyltrans-transferase (EC 2.5.1.10), encoded by EAE_12575 and EAE_04370.
- Isopentenyldiphosphate + Farnesyldiphosphate → PPi + H+ + Geranylgeranyl diphosphate in the cytosol. trans,trans-Farnesyl-diphosphate:isopentenyl-diphosphate farnesyltranstransferase (EC 2.5.1.29), encoded by EAE_04370.
- 8 Isopentenyldiphosphate + Farnesyldiphosphate ⇌ 8 PPi + 8 H+ + Bactoprenyl diphosphate in the cytosol. Undecaprenyl diphosphate synthase (EC 2.5.1.31), encoded by EAE_11665.
- NADP + 2-C-methyl-D-erythritol4-phosphate ⇌ NADPH + H+ + 1-deoxy-D-xylulose5-phosphate in the cytosol. 1-Deoxy-D-xylulose-5-phosphate isomeroreductase (EC 1.1.1.267), encoded by EAE_11660.
- NADH + H+ + 1-Hydroxy-2-methyl-2-butenyl 4-diphosphate → H2O + NAD + DMAPP in the cytosol. 1-hydroxy-2-methyl-2-(E)-butenyl 4-diphosphate reductase (dmpp) (EC 1.17.1.2), encoded by EAE_10860.
- NADH + H+ + 1-Hydroxy-2-methyl-2-butenyl 4-diphosphate → H2O + NAD + Isopentenyldiphosphate in the cytosol. isopentenyl-diphosphate:NAD+ oxidoreductase (EC 1.17.1.2), encoded by EAE_10860.
- CTP + 2-C-methyl-D-erythritol4-phosphate ⇌ PPi + 4--cytidine5-diphospho-2-C-methyl-D-erythritol in the cytosol. CTP: 2-C-Methyl-D-erythritol 4-phosphate cytidylyltransferase (EC 2.7.7.60), encoded by EAE_01875.
- ATP + 4--cytidine5-diphospho-2-C-methyl-D-erythritol ⇌ ADP + H+ + 2-phospho-4--cytidine5-diphospho-2-C-methyl-D-erythritol in the cytosol. ATP:4-(Cytidine 5'-diphospho)-2-C-methyl-D-erythritol 2-phosphotransferase (EC 2.7.1.148), encoded by EAE_16715.
- 2-phospho-4--cytidine5-diphospho-2-C-methyl-D-erythritol ⇌ CMP + 2-C-methyl-D-erythritol2-4-cyclodiphosphate in the cytosol. 2-Phospho-4-(cytidine 5'-diphospho)-2-C-methyl-D-erythritol CMP-lyase (cyclizing) (EC 4.6.1.12), encoded by EAE_01870.
- NADPH + H+ + 1-Hydroxy-2-methyl-2-butenyl 4-diphosphate → H2O + NADP + Isopentenyldiphosphate in the cytosol. isopentenyl-diphosphate:NAD(P)+ oxidoreductase (EC 1.17.1.2), encoded by EAE_10860.

Genes: EAE_10860, EAE_04370, EAE_11660, EAE_02790, EAE_01870, EAE_16715, EAE_01875, EAE_12575, EAE_11665